Nucleotide salvage pathway in Lactobacillus gasseri K7
Subsystem of AGORA2 Lactobacillus gasseri K7, a genome-scale metabolic model of Lactobacillus gasseri K7, version 2.01. It holds 4 reactions and 8 genes.
Reactions are grouped by the subsystem they have in other AGORA2 strains.

1. Adenine Phosphoribosyltransferase, EC 2.4.2.7, 2.4.2.8
   Adenine + 5-Phospho-alpha-D-ribose 1-diphosphate -> AMP + Diphosphate  (cytoplasm)
   Genes: LK7_RS04740 or WP_020806898.1

2. Guanine Phosphoribosyltransferase, EC 2.4.2.22, 2.4.2.7, 2.4.2.8
   Guanine + 5-Phospho-alpha-D-ribose 1-diphosphate -> GMP + Diphosphate  (cytoplasm)
   Genes: LK7_RS02890 or LK7_RS03460

3. Hypoxanthine Phosphoribosyltransferase (Hypoxanthine), EC 2.4.2.8
   Hypoxanthine + 5-Phospho-alpha-D-ribose 1-diphosphate -> IMP + Diphosphate  (cytoplasm)
   Genes: LK7_RS02890 or LK7_RS03460

4. uracil phosphoribosyltransferase, EC 2.4.2.9
   5-Phospho-alpha-D-ribose 1-diphosphate + uracil -> Diphosphate + UMP  (cytoplasm)
   Genes: (WP_003647066.1 or LK7_RS05135 or LK7_RS05110 or LK7_RS08030) and (LK7_RS05110 or LK7_RS05135)